Model Exported from COBRA Toolbox (danielriosgarza/hungerGamesModel): Spermidine and Putrescine Biosynthesis
Organism: Bacteroides thetaiotaomicron VPI-5482
5 reactions and 3 genes.

reaction | equation | compartment | EC | gene rule | PMID
N-Carbamoylputrescine amidase | H2O + 2 proton + N-Carbamoylputrescine → CO2 + Ammonium + Putrescine | cytoplasm | 3.5.1.53 | BT_0875 | -
carboxyspermidine:NADP+ oxidoreductase | Nicotinamide adenine dinucleotide phosphate - reduced + L-Aspartate 4-semialdehyde + Putrescine ⇌ H2O + Nicotinamide adenine dinucleotide phosphate + Carboxyspermidine | cytoplasm | 4.1.1.- | - | -
carboxyspermidine decarboxylase | 2 proton + Carboxyspermidine → CO2 + Spermidine | cytoplasm | 4.1.1.- | BT_0674 | -
Spermidine acetyltransferase | Acetyl-CoA + Spermidine → proton + Coenzyme A + N1-Acetylspermidine | cytoplasm | 2.3.1.57 | BT_1079 | -
Spermidine acetyltransferase (N8) | Acetyl-CoA + Spermidine → proton + Coenzyme A + N8-Acetylspermidine | cytoplasm | 2.3.1.57 | BT_1079 | -

Genes: BT_0674, BT_0875, BT_1079